570508.6 (emmamglass/Bacterial_Pathogens_GENRE_Database), a genome-scale metabolic model of Helicobacter pylori P12: subsystems with one or two reactions
The model file names no subsystems; reactions are grouped by the subsystem or pathway that their identifiers have in BiGG, VMH, KEGG or MetaCyc, so a group may be only a fragment of its pathway.
Gene identifiers with a prefix, such as hpy:HP0924, appear to be sequence matches in KEGG and can belong to other species.

Benzoate degradation
1. 4-oxalocrotonate tautomerase, EC 5.3.2.-, 5.3.2.6
   2-Hydroxymuconate <-> 4-Oxalocrotonate  (cytosol)
   Genes: hpy:HP0924

Xylene degradation
1. 2-Hydroxy-5-Methyl-Cis,Cis-Muconate 2-Oxo-5-Methyl-Cis-Muconate Isomerase, EC 5.3.2.-
   2-Hydroxy-5-methyl-cis,cis-muconate <-> 2-Oxo-5-methyl-cis-muconate  (cytosol)
   Genes: hpy:HP0924

Sphingolipid metabolism
1. Sulfatide sulfohydrolase, EC 3.1.6.1, 3.1.6.8
   Sulfatide + H2O <-> Sulfate + Cerebroside + H+  (cytosol)
   Genes: vir:X953_15095

Steroid hormone biosynthesis
1. Estrone 3-sulfate sulfohydrolase, EC 3.1.6.1, 3.1.6.2
   Estrone 3-sulfate + H2O -> Estrone + Sulfate + H+  (cytosol)
   Genes: vir:X953_15095

beta-Alanine metabolism
1. L-Aspartate 1-Carboxy-Lyase (Beta-Alanine-Forming), EC 4.1.1.11, 4.1.1.15
   L-Aspartate + H+ -> beta-Alanine + CO2  (cytosol)
   Genes: hpp:HPP12_0030 or hey:MWE_1561
2. Pantoate:Beta-Alanine Ligase (Amp-Forming), EC 6.3.2.1
   Pantoate + ATP + beta-Alanine -> PPi + AMP + 2 H+ + PAN  (cytosol)
   Genes: hpp:HPP12_0006

Phenylpropanoid biosynthesis
1. phenylacrylic acid decarboxylase, EC 4.1.1.-
   4-Coumarate + H+ -> 4-Vinylphenol + CO2  (cytosol)
   Genes: hpa:HPAG1_1437
2. rxn02415, EC 4.1.1.-
   Caffeate + H+ -> 3,4-Dihydroxystyrene + CO2  (cytosol)
   Genes: hpa:HPAG1_1437

Arachidonic acid metabolism
1. Phosphatidylcholine 2-acylhydrolase, EC 3.1.1.4
   Lecithin + H2O <-> Arachidonate + 2-Lysolecithin  (cytosol)
   Genes: hpp:HPP12_0507

Linoleic acid metabolism
1. Phosphatidylcholine 2-acylhydrolase, EC 3.1.1.4
   H2O + Lecithin <-> Linoleate + 2-Lysolecithin  (cytosol)
   Genes: hpp:HPP12_0507

alpha-Linolenic acid metabolism
1. rxn07650, EC 3.1.1.32
   H2O + Lecithin <-> Linolenate + 3-Lysolecithin  (cytosol)
   Genes: hpp:HPP12_0507
2. rxn07649, EC 3.1.1.4
   H2O + Lecithin <-> Linolenate + 2-Lysolecithin  (cytosol)
   Genes: hpp:HPP12_0507

Synthesis and degradation of ketone bodies
1. Hydroxymethylglutaryl Coenzyme A Lyase, EC 4.1.3.4
   HMG-CoA -> Acetyl-CoA + Acetoacetate  (cytosol)
2. Succinyl-Coa:Acetoacetate Coa-Transferase, EC 2.8.3.5
   Acetoacetate + Succinyl-CoA <-> Succinate + Acetoacetyl-CoA  (cytosol)
   Genes: bfv:C628_06315 or hpg:HPG27_648 or hpp:HPP12_0702

molybdenum cofactor biosynthesis
1. ATP:molybdopterin adenylyltransferase, EC 2.7.7.75
   Molybdopterin + ATP <-> 5'-O-{[({[(5aR,8R,9aR)-2-amino-4-oxo-6-sulfanyl-7-sulfido-3,5,5a,8,9a,10-hexahydro-4H-pyrano[3,2-g]pteridin-8-yl]methoxy}phosphinato)oxy]phosphinato}adenosine + PPi  (cytosol)
   Genes: hhq:HPSH169_04100
2. Adenylyl-Molybdopterin:Molybdate Molybdate Transferase (Amp-Forming), EC 2.10.1.1
   Molybdate + 5'-O-{[({[(5aR,8R,9aR)-2-amino-4-oxo-6-sulfanyl-7-sulfido-3,5,5a,8,9a,10-hexahydro-4H-pyrano[3,2-g]pteridin-8-yl]methoxy}phosphinato)oxy]phosphinato}adenosine + H+ <-> Mo-molybdopterin + H2O + AMP  (cytosol)
   Genes: jaz:YQ44_04480 or aai:AARI_04680 or hpp:HPP12_0169

Biosynthesis of unsaturated fatty acids
1. rxn07573, EC 1.1.1.-
   3-Oxostearoyl-CoA + NADPH + H+ <-> 3-Hydroxystearoyl-CoA + NADP  (cytosol)
   Genes: pmx:PERMA_1399 or hpp:HPP12_0567

S-methyl-5'-thioadenosine degradation III
1. S-Methyl-5'-Thioadenosine Amidohydrolase, EC 3.5.4.31
   H2O + H+ + 5-Methylthioadenosine <-> 5'-Deoxy-5'-methylthioinosine + NH3  (cytosol)
   Genes: mig:Metig_0166

Streptomycin biosynthesis
1. Hexokinase, EC 2.7.1.1, 2.7.1.2
   D-Glucose + ATP <-> D-glucose-6-phosphate + ADP + H+  (cytosol)
   Genes: hpa:HPAG1_1041
2. myo-Inositol:NAD+ 2-oxidoreductase, EC 1.1.1.18
   L-Inositol + NAD <-> 2-Inosose + NADH + H+  (cytosol)
   Genes: bsau:DWV08_14330

Metabolism of xenobiotics by cytochrome P450
1. Trichloroethanol:NAD+ oxidoreductase, EC 1.1.1.1
   Chloral hydrate + NADH + H+ <-> Trichloroethanol + H2O + NAD  (cytosol)
   Genes: hya:HY04AAS1_1631

Chloroalkane and chloroalkene degradation
1. cis-3-Chloro-2-propene-1-ol:NAD+ oxidoreductase, EC 1.1.1.1
   cis-3-Chloro-2-propene-1-ol + NAD <-> cis-3-Chloroallyl aldehyde + NADH + H+  (cytosol)
   Genes: hya:HY04AAS1_1631

Naphthalene degradation
1. Alcohol:Nad+ Oxidoreductase, EC 1.1.1.1
   (2-Naphthyl)methanol + NAD <-> 2-Naphthaldehyde + NADH + H+  (cytosol)
   Genes: hya:HY04AAS1_1631
2. 1-Hydroxymethylnaphthalene:Nad+ Oxidoreductase, EC 1.1.1.1
   1-Naphthalenemethanol + NAD <-> 1-Naphthaldehyde + NADH + H+  (cytosol)
   Genes: hya:HY04AAS1_1631

Fatty Acid Degradation
1. primary_alcohol:NAD+ oxidoreductase, EC 1.1.1.1, 1.1.1.71
   1-Alcohol + NAD <-> RCHO + NADH + H+  (cytosol)
   Genes: hya:HY04AAS1_1631
2. Acetyl-Coa C-Acyltransferase, Putative / 3-Ketoacyl-Coa Thiolase, Putative, EC 2.3.1.9
   2 Acetyl-CoA <-> CoA + Acetoacetyl-CoA  (cytosol)
   Genes: hpp:HPP12_0701

Tyrosine metabolism
1. 3,4-Dihydroxyphenylglycolaldehyde Reductase, EC 1.1.1.1
   3,4-Dihydroxymandelaldehyde + NADH + H+ <-> 3,4-Dihydroxyphenylethyleneglycol + NAD  (cytosol)
   Genes: hya:HY04AAS1_1631

Retinol metabolism
1. Retinol Dehydrogenase, EC 1.1.1.1, 1.1.1.105
   Retinol + NAD <-> Retinal + NADH + H+  (cytosol)
   Genes: hya:HY04AAS1_1631

beta-alanine biosynthesis II
1. Propionate--Coa Ligase, EC 6.2.1.1, 6.2.1.17
   ATP + CoA + Propionate -> PPi + AMP + H+ + Propionyl-CoA  (cytosol)
   Genes: hpp:HPP12_0399 or lok:Loa_02491

cyanate degradation
1. Carbonic acid hydro-lyase, EC 4.2.1.1
   H+ + H2CO3 <-> H2O + CO2  (cytosol)
   Genes: asip:AQUSIP_11000 or hpp:HPP12_0004 or hpp:HPP12_1152

Kdo transfer to lipid IVA III (Chlamydia)
1. Cmp-3-Deoxy-D-Manno-Oct-2-Ulosonate:(Kdo)2-Lipid Iva 3-Deoxy-D-Manno-Oct-2-Ulosonate Transferase [(2->8) Glycosidic Bond-Forming], EC 2.4.99.14
   CMP-KDO + kdo2-lipid iva <-> Kdo3-lipid IVA + CMP + H+  (cytosol)
   Genes: hpp:HPP12_0953 or hhl:Halha_2401 or aace:A0U92_05830

Limonene and pinene degradation
1. Perillyl-alcohol:NAD+ oxidoreductase, EC 1.1.1.144
   Perillyl alcohol + NAD <-> Perillaldehyde + NADH + H+  (cytosol)
   Genes: ag:AAC25032

enterobacterial common antigen biosynthesis
1. Udp-N-Acetyl-D-Glucosamine:Undecaprenyl-Phosphate N-Acetyl-D-Glucosamine Phosphotransferase, EC 2.7.8.33
   UDP-N-acetylglucosamine + Undecaprenylphosphate <-> Undecaprenyl diphospho N-acetyl-glucosamine + UMP  (cytosol)
   Genes: hpyg:HPOKI673_00050

base-degraded thiamine salvage
1. 4-amino-5-aminomethyl-2-methylpyrimidine aminohydrolase, EC 3.5.99.2
   NH3 + Toxopyrimidine -> (4-amino-2-methylpyrimidin-5-yl)methanaminium + H2O + H+  (cytosol)
   Genes: hpp:HPP12_1253

Pentose and glucuronate interconversions
1. GALU, EC 2.7.7.9
   Glucose-1-phosphate + UTP <-> PPi + UDP-glucose  (cytosol)
   Genes: hpp:HPP12_0659

Carbon fixation in photosynthetic organisms
1. Transketolase, Putative, EC 2.2.1.1
   D-fructose-6-phosphate + Glyceraldehyde3-phosphate <-> D-Xylulose5-phosphate + D-Erythrose4-phosphate  (cytosol)
   Genes: hpp:HPP12_0356
2. Sedoheptulose 1,7-Bisphosphate D-Glyceraldehyde-3-Phosphate-Lyase, EC 4.1.2.-, 4.1.2.13
   Glycerone-phosphate + D-Erythrose4-phosphate <-> Sedoheptulose 1,7-bisphosphate  (cytosol)
   Genes: hpp:HPP12_0173

Biosynthesis of ansamycins
1. 1-deoxy-1-imino-D-erythrose 4-phosphate synthase, EC 2.2.1.1
   Aminofructose 6-phosphate + ribose-5-phosphate <-> Iminoerythrose 4-phosphate + Sedoheptulose7-phosphate  (cytosol)
   Genes: hpp:HPP12_0356

superpathway of (Kdo)2-lipid A biosynthesis
1. D-Arabinose-5-Phosphate Aldose-Ketose-Isomerase, EC 5.3.1.13
   D-Ribulose5-phosphate <-> D-Arabinose5-phosphate  (cytosol)
   Genes: hpp:HPP12_1401

D-Alanine metabolism
1. ALAR, EC 5.1.1.1
   L-Alanine <-> D-Alanine  (cytosol)
   Genes: hpp:HPP12_0938
2. ALAALAr, EC 6.3.2.4
   2 D-Alanine + ATP -> ADP + Phosphate + H+ + Ala-Ala  (cytosol)
   Genes: hpp:HPP12_0747

benzoyl-CoA degradation I (aerobic)
1. Benzoyl-Coa,Nadph:Oxygen Oxidoreductase (2,3-Hydroxylating), EC 1.14.12.21, 1.14.13.208
   Benzoyl-CoA + NADPH + O2 + H+ -> 2,3-Dihydro-2,3-dihydroxybenzoyl-CoA + H2O + NADP  (cytosol)
   Genes: ppk:U875_06790

Fatty acid elongation
1. Acetyl-Coa C-Acyltransferase, Putative / 3-Ketoacyl-Coa Thiolase, Putative, EC 2.3.1.16, 2.3.1.9
   Butyryl-CoA + Acetyl-CoA <-> 3-Oxohexanoyl-CoA + CoA  (cytosol)
   Genes: hpp:HPP12_0701

Styrene degradation
1. Acrylamidase, EC 3.5.1.4
   Acrylamide + H2O -> Acrylate + NH3  (cytosol)
   Genes: hpa:HPAG1_0296

superpathway of seleno-compound metabolism
1. O3-Acetyl-L-serine acetate-lyase (adding hydrogen sulfide), EC 2.5.1.47
   O-Acetyl-L-serine + Selenide <-> Acetate + Selenocysteine  (cytosol)
   Genes: hpp:HPP12_0109

Cyanoamino acid metabolism
1. (5-Glutamyl)-peptide:amino-acid 5-glutamyltransferase, EC 2.3.2.2
   L-3-Cyanoalanine + L-Glutamate <-> gamma-Glutamyl-beta-cyanoalanine + H2O  (cytosol)
   Genes: hpp:HPP12_1083
2. Formamidase, EC 3.5.1.49
   Formamide + H2O -> NH3 + Formate  (cytosol)
   Genes: hpp:HPP12_1204

Galactose metabolism
1. 4-epimerase, EC 5.1.3.2
   UDP-glucose <-> UDP-galactose  (cytosol)
   Genes: hpp:HPP12_1060

Glycosphingolipid biosynthesis - ganglio series
1. N-Acetyl-D-galactosaminyl-(N-acetylneuraminyl)-D-galactosyl-D- glucosylceramide N-acetylhexosaminohydrolase, EC 3.2.1.52
   GM2 + H2O <-> N-Acetyl-beta-D-galactosamine + GM3  (cytosol)
   Genes: gdj:Gdia_1396

Zeatin biosynthesis
1. delta2-isopentenyl-diphosphate:tRNA isopentenyltransferase, EC 2.5.1.75
   tRNA + DMAPP <-> tRNA containing 6-isopentenyladenosine + PPi  (cytosol)
   Genes: hpp:HPP12_1387

Butanoate metabolism
1. Acetoacetyl-CoA hydrolase, EC 3.1.2.11
   H2O + Acetoacetyl-CoA -> CoA + H+ + Acetoacetate  (cytosol)

superpathway of coenzyme A biosynthesis III (mammals)
1. type III pantothenate kinase, EC 2.7.1.33
   ADP + H+ -> ATP + PAN  (cytosol)

superpathway of indole-3-acetate conjugate biosynthesis
1. rxn46381_c
   ATP + L-Leucine + Indoleacetate -> PPi + AMP + H+  (cytosol)

pyridoxal 5'-phosphate biosynthesis II
1. Pyridoxal 5'-Phosphate Synthase (Glutamine Hydrolyzing), EC 4.3.3.6
   L-Glutamine + ribose-5-phosphate + Glyceraldehyde3-phosphate -> Pyridoxal phosphate + 3 H2O + Phosphate + L-Glutamate + H+  (cytosol)

hydrogen sulfide biosynthesis II (mammalian)
1. rxn45238_c
   L-Cysteine <-> H2S + (2R)-2-azaniumyl-4-{[(2R)-2-azaniumyl-2-carboxylatoethyl]sulfanyl}butanoate  (cytosol)

glycolate degradation II
1. RXN-1744
   H+ + 6 Glycolate -> 4 H2O + 2 CO2 + Acetate + 2 Succinate  (cytosol)

oleate biosynthesis III (cyanobacteria)
1. glycerol-3-phosphate acyltransferase (C18:0)
   Glycerol-3-phosphate + Stearoyl-[acyl-carrier protein] <-> ACP + 1-octadecanoyl-sn-glycerol 3-phosphate  (cytosol)

superpathway of phospholipid biosynthesis I (bacteria)
1. Cytidine Diphosphoglyceride Pyrophosphorylase, EC 2.7.7.41
   CTP + (2R)-2,3-bis(octadecanoyloxy)propyl phosphate <-> CDP-1,2-dioctadecanoylglycerol + PPi  (cytosol)

lovastatin biosynthesis
1. Acyl-Coa:Malonyl-Coa C-Acyltransferase (Decarboxylating, Oxoacyl- And Enoyl-Reducing, Thioester-Hydrolysing), EC 2.3.1.161
   11 NADPH + S-Adenosyl-L-methionine + Acetyl-CoA + 18 H+ + 8 Malonyl-CoA -> 6 H2O + 11 NADP + 9 CoA + 8 CO2 + S-Adenosyl-homocysteine + Dihydromonacolin L  (cytosol)

Steroid biosynthesis
1. (S)-2,3-Epoxysqualene mutase (cyclizing, cycloartenol-forming), EC 5.4.99.8
   Squalene 2,3-oxide <-> Cycloartenol  (cytosol)

superpathway of L-arginine, putrescine, and 4-aminobutanoate degradation
1. rxn41010_c, EC 6.3.1.11
   ATP + L-Glutamate + Putrescine -> ADP + Phosphate + H+  (cytosol)

iron reduction and absorption
1. RXN-9458.ce
   2 Fe2+ [extracellular] <-> 2 Fe2+ [cytosol]

archaetidylserine and archaetidylethanolamine biosynthesis
1. rxn45744_c
   16 Oxidized-ferredoxins + (2S)-2,3-bis{[(3R,7R,11R)-3,7,11,15-tetramethylhexadecyl]oxy}propyl phosphate <-> 2,3-Bis-O-(geranylgeranyl)glycerol 1-phosphate + 16 Reduced-ferredoxins + 16 H+  (cytosol)

nitrogen fixation I (ferredoxin)
1. NITROGENASE-RXN, EC 1.18.6.1
   N2 + 16 H2O + 16 ATP + 8 Reduced-ferredoxins <-> 16 ADP + 16 Phosphate + 2 NH3 + 6 H+ + H2 + 8 Oxidized-ferredoxins  (cytosol)